Pathway: Tryptophan metabolism - Pseudomonas sp. ML2-2023-3
KEGG pathway psml00380
Organism: Pseudomonas sp. ML2-2023-3 (Prokaryotes > Bacteria > other Gammaproteobacteria > Pseudomonas)
Genes are placed on KEGG's reference pathway by orthology. The organism may not use every step.
Only part of this genome's gene assignments is listed here.
Class: Metabolism > Amino acid metabolism

## Reactions
  3-Hydroxyanthranilate => Cinnavalininate. 2 3-Hydroxyanthranilate + 4 Oxygen <=> Cinnavalininate + 2 Superoxide + 2 Hydrogen peroxide + 2 H+ (R02670, EC 1.11.1.6). Catalysed by catalase: V6P94_05780.
  2-Oxoadipate => Glutaryl-CoA. 2-Oxoadipate + CoA + NAD+ <=> Glutaryl-CoA + CO2 + NADH + H+ (R01933, EC 1.2.1.-). Catalysed by dihydrolipoyl dehydrogenase: lpdA (V6P94_11160), lpdA (V6P94_19005); 2-oxoglutarate dehydrogenase E2 component (dihydrolipoamide succinyltransferase): odhB (V6P94_11155).
  Crotonoyl-CoA => (S)-3-Hydroxybutanoyl-CoA. (S)-3-Hydroxybutanoyl-CoA <=> Crotonoyl-CoA + H2O (R03026, EC 4.2.1.17). Catalysed by 3-hydroxyacyl-CoA dehydrogenase / enoyl-CoA hydratase / 3-hydroxybutyryl-CoA epimerase / enoyl-CoA isomerase: fadB (V6P94_10360).
  (S)-3-Hydroxybutanoyl-CoA => Acetoacetyl-CoA. (S)-3-Hydroxybutanoyl-CoA + NAD+ <=> Acetoacetyl-CoA + NADH + H+ (R01975, EC 1.1.1.35). Catalysed by 3-hydroxyacyl-CoA dehydrogenase / enoyl-CoA hydratase / 3-hydroxybutyryl-CoA epimerase / enoyl-CoA isomerase: fadB.
  Acetoacetyl-CoA => Acetyl-CoA. 2 Acetyl-CoA <=> CoA + Acetoacetyl-CoA (R00238, EC 2.3.1.9). Catalysed by acetyl-CoA C-acetyltransferase: V6P94_23820.
